AGORA2 Blautia nov ERR2230061: Vitamin B2 metabolism
Organism: Blautia nov ERR2230061
9 reactions and 8 genes.

- D-ribulose 5-phosphate(2-) => 3,4-dihydroxy-2-butanone 4-phosphate + Formate + proton in the cytosol. 3,4-Dihydroxy-2-butanone-4-phosphate synthase (EC 4.1.99.12), encoded by ERR2230061.contigs.RAST.CDS.2497 and ERR2230061.contigs.RAST.CDS.2497.
- 4-(1-D-Ribitylamino)-5-aminouracil + 3,4-dihydroxy-2-butanone 4-phosphate => 6,7-Dimethyl-8-(1-D-ribityl)lumazine + 2 Water + hydrogenphosphate in the cytosol. riboflavin synthase (EC 2.5.1.9), encoded by ERR2230061.contigs.RAST.CDS.2498.
- 2 6,7-Dimethyl-8-(1-D-ribityl)lumazine => 4-(1-D-Ribitylamino)-5-aminouracil + Riboflavin in the cytosol. riboflavin synthase (EC 2.5.1.9), encoded by ERR2230061.contigs.RAST.CDS.2496.
- ATP + Riboflavin => ADP + FMN + proton in the cytosol. Riboflavin Kinase (EC 2.7.1.26), encoded by ERR2230061.contigs.RAST.CDS.3552 and ERR2230061.contigs.RAST.CDS.3552.
- ATP + FMN + proton => Flavin adenine dinucleotide oxidized + Diphosphate in the cytosol. FMN Adenylyltransferase (EC 2.7.7.2), encoded by ERR2230061.contigs.RAST.CDS.3552 and ERR2230061.contigs.RAST.CDS.3552.
- GTP + 3 Water => 2,5-Diamino-6-hydroxy-4-(5-phosphoribosylamino)-pyrimidine + Formate + 2 proton + Diphosphate in the cytosol. GTP cyclohydrolase II (EC 3.5.4.25), encoded by ERR2230061.contigs.RAST.CDS.2497.
- 2,5-Diamino-6-hydroxy-4-(5-phosphoribosylamino)-pyrimidine + Water + proton => 5-Amino-6-(5-phosphoribosylamino)uracil + Ammonium in the cytosol. diaminohydroxyphosphoribosylaminopyrimidine deaminase (EC 3.5.4.26), encoded by ERR2230061.contigs.RAST.CDS.2495 and ERR2230061.contigs.RAST.CDS.2495.
- 5-Amino-6-(5-phosphoribosylamino)uracil + proton + Nicotinamide adenine dinucleotide phosphate - reduced => 5-Amino-6-(5-phosphoribitylamino)uracil + Nicotinamide adenine dinucleotide phosphate in the cytosol. 5-amino-6-(5-phosphoribosylamino)uracil reductase (EC 1.1.1.193), encoded by ERR2230061.contigs.RAST.CDS.2495.
- ATP + GTP => AMP + Guanosine 3-diphosphate 5-triphosphate + proton in the cytosol. GTP diphosphokinase (EC 2.7.6.5), encoded by ERR2230061.contigs.RAST.CDS.629 or (ERR2230061.contigs.RAST.CDS.4288 or ERR2230061.contigs.RAST.CDS.2135).